AGORA2 Lactobacillus iners LactinV 11V1 d: Citric acid cycle
Organism: Lactobacillus iners LactinV 11V1 d
4 reactions and 2 genes.
Reactions are grouped by the subsystem they have in other AGORA2 strains.

1. ITP oxaloacetate carboxy lyase adding ITP phosphoenolpyruvate forming
   ITP(3-) + Oxaloacetate <-> CO2 + IDP(3-) + Phosphoenolpyruvate  (cytoplasm)
   Genes: HMPREF9214_RS03240
   MetaNetX MNXR71850

2. fumarate reductase, EC 1.3.99.1
   2-Demethylmenaquinol 8 + Fumarate -> 2-Demethylmenaquinone 8 + Succinate  (cytoplasm)
   Genes: unknown genes and HMPREF9214_RS01710
   MetaNetX MNXR69006

3. succinate dehydrogenase, EC 1.3.5.2
   FAD + Succinate <-> FADH2 + Fumarate  (cytoplasm)
   Genes: HMPREF9214_RS01710
   MetaNetX MNXR82874

4. fumarate reductase, EC 1.3.99.1
   Fumarate + Ubiquinol-8 -> Ubiquinone-8 + Succinate  (cytoplasm)